One subsystem of KBase model GCF_000022005.1, a genome-scale metabolic model of Caulobacter vibrioides NA1000: 9 reactions and 6 genes.
The model file names no subsystems; reactions are grouped by the subsystem or pathway that their identifiers have in BiGG, VMH, KEGG or MetaCyc, so a group may be only a fragment of its pathway.

1. D-ribulose 5-phosphate formate-lyase (L-3,4-dihydroxybutan-2-one 4-phosphate-forming), EC 4.1.99.12
   D-Ribulose5-phosphate → Formate + H+ + 3-4-dihydroxy-2-butanone4-phosphate  (cytosol)
   Genes: CCNA_00931

2. 5-amino-6-(D-ribitylamino)uracil butanedionetransferase, EC 2.5.1.78
   4--1-D-Ribitylamino-5-aminouracil + 3-4-dihydroxy-2-butanone4-phosphate ⇌ 2 H2O + Phosphate + H+ + 6-7-Dimethyl-8--1-D-ribityllumazine  (cytosol)
   Genes: CCNA_01421 and ribH [CCNA_00932]

3. 6,7-Dimethyl-8-(1-D-ribityl)lumazine:6,7-dimethyl-8-(1-D-ribityl)lumazine 2,3-butanediyltransferase, EC 2.5.1.9
   H+ + 2 6-7-Dimethyl-8--1-D-ribityllumazine → Riboflavin + 4--1-D-Ribitylamino-5-aminouracil  (cytosol)
   Genes: CCNA_00930

4. ATP:riboflavin 5'-phosphotransferase, EC 2.7.1.26
   ATP + Riboflavin ⇌ ADP + FMN + H+  (cytosol)
   Genes: CCNA_00740

5. ATP:FMN adenylyltransferase, EC 2.7.7.2
   ATP + FMN → PPi + FAD  (cytosol)
   Genes: CCNA_00740

6. GTP 7,8-8,9-dihydrolase (diphosphate-forming), EC 3.5.4.25
   3 H2O + GTP → PPi + Formate + 3 H+ + 2,5-Diamino-6-(5'-phosphoribosylamino)-4-pyrimidineone  (cytosol)
   Genes: CCNA_00931

7. 2,5-Diamino-6-hydroxy-4-(5-phosphoribosylamino)-pyrimidine 2-aminohydrolase, EC 3.5.4.26
   H2O + H+ + 2,5-Diamino-6-(5'-phosphoribosylamino)-4-pyrimidineone → NH3 + 5-Amino-6--5-phosphoribosylaminouracil  (cytosol)
   Genes: CCNA_00929

8. 5-amino-6-(5-phosphoribitylamino)uracil:NADP+ 1'-oxidoreductase, EC 1.1.1.193
   NADP + 5-Amino-6--5-phosphoribitylaminouracil ⇌ NADPH + H+ + 5-Amino-6--5-phosphoribosylaminouracil  (cytosol)
   Genes: CCNA_00929

9. pyrimidine phosphatase, EC 3.1.3.-, 3.1.3.104
   H2O + 5-Amino-6--5-phosphoribitylaminouracil → Phosphate + 4--1-D-Ribitylamino-5-aminouracil  (cytosol)

Genes: CCNA_00931, CCNA_00740, CCNA_01421, ribH, CCNA_00930, CCNA_00929

Subsystem: Riboflavin metabolism